One subsystem of Lactobacillus fructivorans strain DSM 20350 (Tjmoutinho/Lactobacillus), a genome-scale metabolic model of Fructilactobacillus fructivorans: 6 reactions and 5 genes.
The model file names no subsystems; reactions are grouped by the subsystem or pathway that their identifiers have in BiGG, VMH, KEGG or MetaCyc, so a group may be only a fragment of its pathway.

reaction | equation | compartment | EC | gene rule | PMID
ethanolamine ammonia-lyase (acetaldehyde-forming) | Aminoethanol → NH3 + Acetaldehyde | cytosol | 4.3.1.7 | 1614_._10_._peg_._432 | -
sn-Glycerol-3-phosphate:NADP+ 2-oxidoreductase | NADP + Glycerol-3-phosphate ⇌ NADPH + H+ + Glycerone-phosphate | cytosol | 1.1.1.94 | 1614_._10_._peg_._728 or 1614_._10_._peg_._728 | -
sn-Glycerol-3-phosphate:NAD+ 2-oxidoreductase | NAD + Glycerol-3-phosphate ⇌ NADH + H+ + Glycerone-phosphate | cytosol | 1.1.1.8, 1.1.1.94 | 1614_._10_._peg_._728 or 1614_._10_._peg_._728 | -
CTP:ethanolamine-phosphate cytidylyltransferase | CTP + Phosphoethanolamine ⇌ PPi + CDPethanolamine | cytosol | 2.7.7.14 | 1614_._10_._peg_._184 | -
ATP:choline phosphotransferase | ATP + Choline ⇌ ADP + H+ + Phosphocholine | cytosol | 2.7.1.32 | 1614_._10_._peg_._95 | -
CTP:sn-glycerol-3-phosphate cytidylyltransferase | CTP + Glycerol-3-phosphate ⇌ PPi + CDPglycerol | cytosol | 2.7.7.39 | 1614_._10_._peg_._1314 | -

Genes: 1614_._10_._peg_._432, 1614_._10_._peg_._728, 1614_._10_._peg_._184, 1614_._10_._peg_._95, 1614_._10_._peg_._1314

Subsystem: Glycerophospholipid metabolism